Pentose and glucuronate interconversions in Bacteroides nov ERR1022456
Subsystem of AGORA2 Bacteroides nov ERR1022456, a genome-scale metabolic model of Bacteroides nov ERR1022456, version 2.01. It holds 12 reactions and 11 genes.

1. arabinose-5-phosphate isomerase, EC 5.3.1.13
   D-ribulose 5-phosphate(2-) ⇌ D-Arabinose 5-phosphate  (cytosol)
   Genes: ERR1022456.contigs.RAST.CDS.378

2. altronate hydrolase, EC 4.2.1.7
   D-Altronate → 2-Dehydro-3-deoxy-D-gluconate + H2O  (cytosol)
   Genes: ERR1022456.contigs.RAST.CDS.3403

3. 2-dehydro-3-deoxygluconokinase, EC 2.7.1.178, 2.7.1.45
   2-Dehydro-3-deoxy-D-gluconate + ATP → 2-Dehydro-3-deoxy-D-gluconate 6-phosphate + ADP + H+  (cytosol)
   Genes: ERR1022456.contigs.RAST.CDS.3400

4. L-arabinose isomerase, EC 5.3.1.4
   L-arabinose ⇌ L-Ribulose  (cytosol)
   Genes: ERR1022456.contigs.RAST.CDS.2758

5. glucuronate isomerase (D-glucuronate), EC 5.3.1.12
   D-glucuronate ⇌ D-Fructuronate  (cytosol)
   Genes: ERR1022456.contigs.RAST.CDS.3103

6. Mannonate oxidoreductase, EC 1.1.1.57
   D-Mannonate + NAD+ ⇌ D-Fructuronate + H+ + NADH  (cytosol)
   Genes: ERR1022456.contigs.RAST.CDS.368

7. glucuronate isomerase (D-galacturonate), EC 5.3.1.12
   D-Galacturonate ⇌ D-Tagaturonate  (cytosol)
   Genes: ERR1022456.contigs.RAST.CDS.3103

8. tagaturonate reductase, EC 1.1.1.58
   D-Altronate + NAD+ ⇌ H+ + NADH + D-Tagaturonate  (cytosol)
   Genes: ERR1022456.contigs.RAST.CDS.3105

9. D-mannonate hydrolyase, EC 4.2.1.8
   D-Mannonate → 2-Dehydro-3-deoxy-D-gluconate + H2O  (cytosol)
   Genes: ERR1022456.contigs.RAST.CDS.369

10. L-ribulose-phosphate 4-epimerase, EC 5.1.3.4
   L-Ribulose 5-phosphate ⇌ D-xylulose 5-phosphate(2-)  (cytosol)
   Genes: ERR1022456.contigs.RAST.CDS.2759

11. Rhamnulokinase, EC 2.7.1.5
   ATP + L-xylulose ⇌ ADP + H+ + L-Xylulose 1-phosphate  (cytosol)
   Genes: ERR1022456.contigs.RAST.CDS.1379

12. xylose isomerase, EC 5.3.1.5
   aldehydo-D-xylose ⇌ D-xylulose  (cytosol)
   Genes: ERR1022456.contigs.RAST.CDS.2921